De Novo Triacylglycerol Biosynthesis TG(20:3(8Z,11Z,14Z)/14:0/20:5(5Z,8Z,11Z,14Z,17Z)) (SMP0034949, PW035851)

Organism: Homo sapiens
Category: Metabolic

Description:
A triglyceride (TG, triacylglycerol, TAG, or triacylglyceride) is an ester derived from glycerol and three fatty acids. Triglycerides are the main constituents of body fat in humans and other animals, as well as vegetable fat. They are also present in the blood to enable the bidirectional transference of adipose fat and blood glucose from the liver, and are a major component of human skin oils. (Wikipedia) De novo biosynthesis of triglycerides is also known as the phosphatidic acid pathway, and it is mainly associated with the liver and adipose tissue. All membrane-localized enzymes are coloured dark green in the image. First, dihydroxyacetone phosphate (or glycerone phosphate) from glycolysis is used by the cytosolic enzyme glycerol-3-phosphate dehydrogenase [NAD(+)] to synthesize sn-glycerol 3-phosphate. Second, the mitochondrial outer membrane enzyme glycerol-3-phosphate acyltransferase esterifies an acyl-group to the sn-1 position of sn-glycerol 3-phosphate to form 1-acyl-sn-glycerol 3-phosphate (lysophosphatidic acid or LPA). The next three steps are localized to the endoplasmic reticulum membrane. The enzyme 1-acyl-sn-glycerol-3-phosphate acyltransferase converts LPA into phosphatidic acid (1,2-diacyl-sn-glycerol 3-phosphate) by esterifying an acyl-group to the sn-2 position of the glycerol backbone. Next, magnesium-dependent phosphatidate phosphatase catalyzes the conversion of phosphatidic acid into diacylglycerol. Last, the enzyme diacylglycerol O-acyltransferase synthesizes triacylglycerol from diacylglycerol and a fatty acyl-CoA.

Reactions:
1. NADH + Dihydroxyacetone phosphate + Hydrogen Ion => NAD + Glycerol 3-phosphate; enzyme: Glycerol-3-phosphate dehydrogenase [NAD(+)], cytoplasmic (GPD1)
2. Dihomo-gamma-Linolenoyl-CoA + Glycerol 3-phosphate => Coenzyme A + LPA(20:3(8Z,11Z,14Z)/0:0); enzyme: Glycerol-3-phosphate acyltransferase 1, mitochondrial (GPAM)
3. Tetradecanoyl-CoA + LPA(20:3(8Z,11Z,14Z)/0:0) => Coenzyme A + PA(20:3(8Z,11Z,14Z)/14:0); enzyme: 1-acyl-sn-glycerol-3-phosphate acyltransferase alpha (AGPAT1)
4. Water + PA(20:3(8Z,11Z,14Z)/14:0) => DG(20:3(8Z,11Z,14Z)/14:0/0:0) + Phosphate; enzyme: Phosphatidate phosphatase LPIN1 (LPIN1)
5. Eicosapentaenoyl-CoA + DG(20:3(8Z,11Z,14Z)/14:0/0:0) => TG(20:3(8Z,11Z,14Z)/14:0/20:5(5Z,8Z,11Z,14Z,17Z)) + Coenzyme A; enzyme: Diacylglycerol O-acyltransferase 1 (DGAT1)

Linked pathways:
Glycolysis via Dihydroxyacetone phosphate

Proteins:
Glycerol-3-phosphate acyltransferase 1, mitochondrial (GPAM, Q9HCL2); Glycerol-3-phosphate dehydrogenase [NAD(+)], cytoplasmic (GPD1, P21695); 1-acyl-sn-glycerol-3-phosphate acyltransferase alpha (AGPAT1, Q99943); Diacylglycerol O-acyltransferase 1 (DGAT1, O75907); Phosphatidate phosphatase LPIN1 (LPIN1, Q14693)

Metabolites:
Coenzyme A; DG(20:3(8Z,11Z,14Z)/14:0/0:0); Dihomo-gamma-Linolenoyl-CoA; Dihydroxyacetone phosphate; Eicosapentaenoyl-CoA; Glycerol 3-phosphate; Hydrogen Ion; LPA(20:3(8Z,11Z,14Z)/0:0); NAD; NADH; PA(20:3(8Z,11Z,14Z)/14:0); Phosphate; TG(20:3(8Z,11Z,14Z)/14:0/20:5(5Z,8Z,11Z,14Z,17Z)); Tetradecanoyl-CoA; Water

References:
PMID 18238778, PMID 21873652, PMID 16214399, PMID 8944226, PMID 24549054, PMID 7772607, PMID 14702039, PMID 17974005